AGORA 1.03 Yokenella regensburgei ATCC 43003: Galactose metabolism
Organism: Yokenella regensburgei ATCC 43003
11 reactions and 13 genes.

1. galactose-6-phosphate isomerase (GAL6PI)
   6-Phospho-D-galactose <=> D-Tagatose 6-phosphate  (cytosol)
   Genes: g.23117.CDS.818

2. galactonate dehydratase (GALCTND), EC 4.2.1.140, 4.2.1.6
   D-Galactonate => 2-Dehydro-3-deoxy-D-galactonate + H2O  (cytosol)
   Genes: g.23117.CDS.1481 or g.23117.CDS.1481

3. 2-dehydro-3-deoxygalactonokinase (DDGALK), EC 2.7.1.178, 2.7.1.58
   2-Dehydro-3-deoxy-D-galactonate + ATP => 2-Dehydro-3-deoxy-D-galactonate 6-phosphate + ADP + H+  (cytosol)
   Genes: g.23117.CDS.1530

4. 2-dehydro-3-deoxy-6-phosphogalactonate aldolase (DDPGALA), EC 4.1.2.21, 4.1.2.55
   2-Dehydro-3-deoxy-D-galactonate 6-phosphate <=> Glyceraldehyde 3-phosphate + pyruvate  (cytosol)
   Genes: g.23117.CDS.1569 or g.23117.CDS.1540

5. Tagatose-bisphosphate aldolase (TGBPA), EC 4.1.2.40
   D-Tagatose 1,6-biphosphate <=> Dihydroxyacetone phosphate + Glyceraldehyde 3-phosphate  (cytosol)
   Genes: g.23117.CDS.1825

6. b-galactosidase (LACZ), EC 3.2.1.108, 3.2.1.23
   H2O + Lactose => D-Galactose + D-glucose  (cytosol)
   Genes: g.23117.CDS.2880 or g.23117.CDS.2880

7. Galactokinase (GALK)
   ATP + D-Galactose => ADP + (2R,3R,4S,5R,6R)-3,4,5-trihydroxy-6-(hydroxymethyl)oxan-2-yl phosphate + H+  (cytosol)
   Genes: g.23117.CDS.2151

8. Galactose-1-Phosphate Uridylyltransferase (GALT), EC 2.7.7.10, 2.7.7.64
   (2R,3R,4S,5R,6R)-3,4,5-trihydroxy-6-(hydroxymethyl)oxan-2-yl phosphate + H+ + UTP <=> Diphosphate + UDP-D-galactose(2-)  (cytosol)
   Genes: g.23117.CDS.2279

9. UDPglucose 4-Epimerase (UDPG4E), EC 5.1.3.2
   UDPglucose <=> UDP-D-galactose(2-)  (cytosol)
   Genes: g.23117.CDS.3120 or g.23117.CDS.2182

10. UDPglucose-Hexose-1-Phosphate Uridylyltransferase (UGLT), EC 2.7.7.12
   (2R,3R,4S,5R,6R)-3,4,5-trihydroxy-6-(hydroxymethyl)oxan-2-yl phosphate + UDPglucose <=> D-Glucose 1-phosphate + UDP-D-galactose(2-)  (cytosol)

11. UTP-Glucose-1-Phosphate Uridylyltransferase (GALU)
   D-Glucose 1-phosphate + H+ + UTP <=> Diphosphate + UDPglucose  (cytosol)
   Genes: g.23117.CDS.3367 or g.23117.CDS.3201